One subsystem of iECBD_1354 (pascalaldo/bigg_models_data), a genome-scale metabolic model of an organism or community that the file does not name: 226 reactions and 177 genes (part 1 of 2).
The model file names no subsystems; reactions are grouped by the subsystem or pathway that their identifiers have in BiGG, VMH, KEGG or MetaCyc, so a group may be only a fragment of its pathway.

1. acyl-carrier protein synthase, EC 2.7.8.7
   apoprotein + Coenzyme A → acyl carrier protein + H+ + Adenosine 3',5'-bisphosphate  (cytosol)
   Genes: ECBD_0266 or ECBD_1118

2. 4-amino-4-deoxychorismate synthase, EC 2.6.1.85
   chorismate + L-Glutamine → 4-amino-4-deoxychorismate + L-Glutamate  (cytosol)
   Genes: ECBD_0388 and ECBD_1830

3. 4-aminobenzoate synthase, EC 4.1.3.38
   4-amino-4-deoxychorismate → 4-Aminobenzoate + H+ + Pyruvate  (cytosol)
   Genes: ECBD_2505

4. dihydropteroate synthase, EC 2.5.1.15
   4-Aminobenzoate + 6-hydroxymethyl-dihydropterin pyrophosphate → Dihydropteroate + Diphosphate  (cytosol)
   Genes: ECBD_0565

5. dihydrofolate synthase, EC 6.3.2.12, 6.3.2.17
   ATP + Dihydropteroate + L-Glutamate → ADP + 7,8-Dihydrofolate + H+ + Phosphate  (cytosol)
   Genes: ECBD_1344

6. dihydrofolate reductase, EC 1.5.1.3
   7,8-Dihydrofolate + H+ + Nicotinamide adenine dinucleotide phosphate - reduced ⇌ Nicotinamide adenine dinucleotide phosphate + 5,6,7,8-Tetrahydrofolate  (cytosol)
   Genes: ECBD_2040 or ECBD_3567

7. 1-deoxy-D-xylulose 5-phosphate synthase, EC 2.2.1.7
   Glyceraldehyde 3-phosphate + H+ + Pyruvate → CO2 + 1-deoxy-D-xylulose 5-phosphate  (cytosol)
   Genes: ECBD_3241

8. 1-deoxy-D-xylulose reductoisomerase, EC 1.1.1.267
   1-deoxy-D-xylulose 5-phosphate + H+ + Nicotinamide adenine dinucleotide phosphate - reduced → 2-C-methyl-D-erythritol 4-phosphate + Nicotinamide adenine dinucleotide phosphate  (cytosol)
   Genes: ECBD_3446

9. 2-C-methyl-D-erythritol 4-phosphate cytidylyltransferase, EC 2.7.7.60
   2-C-methyl-D-erythritol 4-phosphate + CTP + H+ → 4-(cytidine 5'-diphospho)-2-C-methyl-D-erythritol + Diphosphate  (cytosol)
   Genes: ECBD_0977

10. 4-(cytidine 5'-diphospho)-2-C-methyl-D-erythritol kinase, EC 2.7.1.148
   4-(cytidine 5'-diphospho)-2-C-methyl-D-erythritol + ATP → 2-phospho-4-(cytidine 5'-diphospho)-2-C-methyl-D-erythritol + ADP + H+  (cytosol)
   Genes: ECBD_2413

11. 2-C-methyl-D-erythritol 2,4-cyclodiphosphate synthase, EC 4.6.1.12
   2-phospho-4-(cytidine 5'-diphospho)-2-C-methyl-D-erythritol → 2-C-methyl-D-erythritol 2,4-cyclodiphosphate + CMP  (cytosol)
   Genes: ECBD_0978

12. 2C-methyl-D-erythritol 2,4 cyclodiphosphate dehydratase
   2-C-methyl-D-erythritol 2,4-cyclodiphosphate + 2 Flavodoxin reduced + H+ → 2 flavodoxin semi oxidized + 1-hydroxy-2-methyl-2-(E)-butenyl 4-diphosphate + H2O  (cytosol)
   Genes: (ECBD_0842 and ECBD_1171) or (ECBD_2977 and ECBD_1171)

13. 1-hydroxy-2-methyl-2-(E)-butenyl 4-diphosphate reductase (dmpp), EC 1.17.1.2
   1-hydroxy-2-methyl-2-(E)-butenyl 4-diphosphate + H+ + Nicotinamide adenine dinucleotide - reduced → Dimethylallyl diphosphate + H2O + Nicotinamide adenine dinucleotide  (cytosol)
   Genes: ECBD_3587

14. dimethylallyltranstransferase, EC 2.5.1.1
   Dimethylallyl diphosphate + Isopentenyl diphosphate → Geranyl diphosphate + Diphosphate  (cytosol)
   Genes: ECBD_3240

15. geranyltranstransferase, EC 2.5.1.10
   Geranyl diphosphate + Isopentenyl diphosphate → Farnesyl diphosphate + Diphosphate  (cytosol)
   Genes: ECBD_3240

16. Heme O synthase, EC 2.5.1.-
   Farnesyl diphosphate + H2O + Protoheme → Heme O + Diphosphate  (cytosol)
   Genes: ECBD_3230

17. Octaprenyl pyrophosphate synthase, EC 2.5.1.90
   Farnesyl diphosphate + 5 Isopentenyl diphosphate → all-trans-Octaprenyl diphosphate + 5 Diphosphate  (cytosol)
   Genes: ECBD_0555

18. 1,4-dihydroxy-2-naphthoate octaprenyltransferase, EC 2.5.1.74
   1,4-Dihydroxy-2-naphthoate + H+ + all-trans-Octaprenyl diphosphate → 2-Demethylmenaquinol 8 + CO2 + Diphosphate  (cytosol)
   Genes: ECBD_4094

19. S-adenosylmethione:2-demthylmenaquinole methyltransferase (menaquinone 8), EC 2.1.1.163
   2-Demethylmenaquinol 8 + S-Adenosyl-L-methionine → S-Adenosyl-L-homocysteine + H+ + Menaquinol 8  (cytosol)
   Genes: ECBD_4190

20. Hydroxybenzoate octaprenyltransferase, EC 2.5.1.39
   4-Hydroxybenzoate + all-trans-Octaprenyl diphosphate → 3-Octaprenyl-4-hydroxybenzoate + Diphosphate  (cytosol)
   Genes: ECBD_3993

21. Octaprenyl-hydroxybenzoate decarboxylase, EC 4.1.1.98
   3-Octaprenyl-4-hydroxybenzoate + H+ → 2-Octaprenylphenol + CO2  (cytosol)
   Genes: ECBD_4182 and ECBD_1348

22. 2-Octaprenylphenol hydroxylase
   2-Octaprenylphenol + 0.5 O2 → 2-Octaprenyl-6-hydroxyphenol  (cytosol)
   Genes: ECBD_4188

23. 2-octaprenyl-6-hydroxyphenol methylase, EC 2.1.1.222
   2-Octaprenyl-6-hydroxyphenol + S-Adenosyl-L-methionine → 2-Octaprenyl-6-methoxyphenol + S-Adenosyl-L-homocysteine + H+  (cytosol)
   Genes: ECBD_1428

24. 2-octaprenyl-6-methoxyphenol hydroxylase
   2-Octaprenyl-6-methoxyphenol + 0.5 O2 → 2-Octaprenyl-6-methoxy-1,4-benzoquinol  (cytosol)
   Genes: ECBD_0830

25. 2-Octaprenyl-6-methoxy-benzoquinol methylase, EC 2.1.1.201
   2-Octaprenyl-6-methoxy-1,4-benzoquinol + S-Adenosyl-L-methionine → 2-Octaprenyl-3-methyl-6-methoxy- 1,4-benzoquinol + S-Adenosyl-L-homocysteine + H+  (cytosol)
   Genes: ECBD_4190

26. 2-Octaprenyl-3-methyl-6-methoxy-1,4-benzoquinol hydroxylase
   2-Octaprenyl-3-methyl-6-methoxy- 1,4-benzoquinol + 0.5 O2 → 2-Octaprenyl-3-methyl-5-hydroxy-6-methoxy-1,4-benzoquinol  (cytosol)
   Genes: ECBD_2989

27. 3-Dimethylubiquinonol 3-methyltransferase, EC 2.1.1.64
   2-Octaprenyl-3-methyl-5-hydroxy-6-methoxy-1,4-benzoquinol + S-Adenosyl-L-methionine → S-Adenosyl-L-homocysteine + H+ + Ubiquinol-8  (cytosol)
   Genes: ECBD_1428

28. 2-Octaprenyl-3-methyl-6-methoxy-1,4-benzoquinol hydroxylase (anaerobic)
   2-Octaprenyl-3-methyl-6-methoxy- 1,4-benzoquinol + 2 ATP + 3 H2O + Nicotinamide adenine dinucleotide → 2-Octaprenyl-3-methyl-5-hydroxy-6-methoxy-1,4-benzoquinol + 2 ADP + 3 H+ + Nicotinamide adenine dinucleotide - reduced + 2 Phosphate  (cytosol)

29. 2-octaprenyl-6-methoxyphenol hydroxylase (anaerobic)
   2-Octaprenyl-6-methoxyphenol + 2 ATP + 3 H2O + Nicotinamide adenine dinucleotide → 2-Octaprenyl-6-methoxy-1,4-benzoquinol + 2 ADP + 3 H+ + Nicotinamide adenine dinucleotide - reduced + 2 Phosphate  (cytosol)

30. 2-Octaprenylphenol hydroxylase (anaerobic)
   2-Octaprenylphenol + 2 ATP + 3 H2O + Nicotinamide adenine dinucleotide → 2-Octaprenyl-6-hydroxyphenol + 2 ADP + 3 H+ + Nicotinamide adenine dinucleotide - reduced + 2 Phosphate  (cytosol)

31. Undecaprenyl diphosphate synthase, EC 2.5.1, 2.5.1.31, 2.5.1.
   Farnesyl diphosphate + 8 Isopentenyl diphosphate → 8 Diphosphate + Undecaprenyl diphosphate  (cytosol)
   Genes: ECBD_3445

32. isopentenyl-diphosphate D-isomerase, EC 5.3.3.2
   Isopentenyl diphosphate ⇌ Dimethylallyl diphosphate  (cytosol)
   Genes: ECBD_0848

33. 1-hydroxy-2-methyl-2-(E)-butenyl 4-diphosphate reductase (ipdp), EC 1.17.1.2
   1-hydroxy-2-methyl-2-(E)-butenyl 4-diphosphate + H+ + Nicotinamide adenine dinucleotide - reduced → H2O + Isopentenyl diphosphate + Nicotinamide adenine dinucleotide  (cytosol)
   Genes: ECBD_3587

34. 2C methyl D erythritol 2 4 cyclodiphosphate dehydratase
   2-C-methyl-D-erythritol 2,4-cyclodiphosphate + Nicotinamide adenine dinucleotide - reduced → 1-hydroxy-2-methyl-2-(E)-butenyl 4-diphosphate + H2O + Nicotinamide adenine dinucleotide  (cytosol)
   Genes: ECBD_1171

35. Pyridoxine 5'-phosphate synthase
   1-deoxy-D-xylulose 5-phosphate + Nicotinamide adenine dinucleotide + O-Phospho-4-hydroxy-L-threonine → CO2 + 2 H2O + H+ + Nicotinamide adenine dinucleotide - reduced + Pyridoxine 5'-phosphate + Phosphate  (cytosol)
   Genes: ECBD_3563 and ECBD_1117

36. pyridoxine 5'-phosphate oxidase (anaerboic
   Nicotinamide adenine dinucleotide + Pyridoxine 5'-phosphate → H+ + Nicotinamide adenine dinucleotide - reduced + Pyridoxal 5'-phosphate  (cytosol)

37. D-alanine transaminase
   D-Alanine + Pyridoxal 5'-phosphate → Pyridoxamine 5'-phosphate + Pyruvate  (cytosol)
   Genes: ECBD_1133 or ECBD_2724

38. hypothetical enyme, EC 3.1.3.74
   H2O + Pyridoxamine 5'-phosphate → Phosphate + Pyridoxamine  (cytosol)

39. pyridoxamine kinase, EC 2.7.1.35
   ATP + Pyridoxamine → ADP + H+ + Pyridoxamine 5'-phosphate  (cytosol)
   Genes: ECBD_1263

40. pyridoxamine 5'-phosphate oxidase, EC 1.4.3.5
   H2O + O2 + Pyridoxamine 5'-phosphate → Hydrogen peroxide + Ammonium + Pyridoxal 5'-phosphate  (cytosol)
   Genes: ECBD_2005

41. alanine transaminase
   L-Alanine + Pyridoxal 5'-phosphate → Pyridoxamine 5'-phosphate + Pyruvate  (cytosol)
   Genes: ECBD_2724 or ECBD_1133

42. Pyridoxal 5-phosphate phosphatase, EC 3.1.3.74
   H2O + Pyridoxal 5'-phosphate → Phosphate + Pyridoxal  (cytosol)
   Genes: ECBD_3209 or ECBD_4212

43. pyridoxal kinase, EC 2.7.1.35
   ATP + Pyridoxal → ADP + H+ + Pyridoxal 5'-phosphate  (cytosol)
   Genes: ECBD_2007 or ECBD_1263

44. pyridoxine 5'-phosphate oxidase, EC 1.4.3.5
   O2 + Pyridoxine 5'-phosphate → Hydrogen peroxide + Pyridoxal 5'-phosphate  (cytosol)
   Genes: ECBD_2005

45. Pyridoxine 5 phosphate phosphatase, EC 3.1.3.74
   H2O + Pyridoxine 5'-phosphate → Phosphate + Pyridoxine  (cytosol)

46. pyridoxine kinase, EC 2.7.1.35
   ATP + Pyridoxine → ADP + H+ + Pyridoxine 5'-phosphate  (cytosol)
   Genes: ECBD_1263

47. thiazole phosphate synthesis
   ATP + dehydroglycine + 1-deoxy-D-xylulose 5-phosphate + H+ + IscS with bound sulfur + Nicotinamide adenine dinucleotide phosphate - reduced → 4-Methyl-5-(2-phosphoethyl)-thiazole + AMP + CO2 + 2 H2O + IscS sulfur acceptor protein + Nicotinamide adenine dinucleotide phosphate + Diphosphate  (cytosol)
   Genes: ECBD_1154 and ECBD_4040 and ECBD_4043 and ECBD_3238 and ECBD_4041

48. thiamine-phosphate diphosphorylase, EC 2.5.1.3
   2-Methyl-4-amino-5-hydroxymethylpyrimidine diphosphate + 4-Methyl-5-(2-phosphoethyl)-thiazole + H+ → Diphosphate + Thiamin monophosphate  (cytosol)
   Genes: ECBD_4039

49. thiamine-phosphate kinase, EC 2.7.4.16
   ATP + Thiamin monophosphate → ADP + Thiamine diphosphate  (cytosol)
   Genes: ECBD_3244

50. thiamin pyrophosphatase, EC 3.6.1, 3.6.1.-, 3.6.1.15
   H2O + Thiamine diphosphate → H+ + Phosphate + Thiamin monophosphate  (cytosol)
   Genes: ECBD_2465

51. ThDP adenylyl transferase, EC 2.7.7
   ADP + H+ + Thiamine diphosphate → adenosine thiamine triphosphate + Phosphate  (cytosol)

52. ISC Cysteine desulfuration
   L-Cysteine + IscS sulfur acceptor protein → L-Alanine + IscS with bound sulfur  (cytosol)
   Genes: ECBD_1154

53. 8-amino-7-oxononanoate synthase, EC 2.3.1.47
   L-Alanine + Pimeloyl-[acyl-carrier protein] → 8-Amino-7-oxononanoate + acyl carrier protein + CO2  (cytosol)
   Genes: ECBD_2847

54. adenosylmethionine-8-amino-7-oxononanoate transaminase, EC 2.6.1.62
   8-Amino-7-oxononanoate + S-Adenosyl-L-methionine ⇌ S-Adenosyl-4-methylthio-2-oxobutanoate + 7,8-Diaminononanoate  (cytosol)
   Genes: ECBD_2849

55. dethiobiotin synthase, EC 6.3.3.3
   ATP + CO2 + 7,8-Diaminononanoate → ADP + Dethiobiotin + 3 H+ + Phosphate  (cytosol)
   Genes: ECBD_2845

56. Biotin synthase
   [2Fe-2S] iron-sulfur cluster + S-Adenosyl-L-methionine + Dethiobiotin → [2Fe-1S] desulfurated iron-sulfur cluster + Biotin + 5'-Deoxyadenosine + H+ + L-Methionine  (cytosol)
   Genes: ECBD_2848

57. ISC [2Fe-2S] regeneration
   [2Fe-1S] desulfurated iron-sulfur cluster + IscS with bound sulfur + IscU scaffold protein → 4 H+ + IscS sulfur acceptor protein + IscU with bound [2Fe-2S] cluster  (cytosol)
   Genes: ECBD_1154 and ECBD_1155

58. ISC [2Fe-2S] Synthesis II
   Flavin adenine dinucleotide reduced + 2 Fe2+ + 2 IscS with bound sulfur + IscU with bound [2Fe-2S] cluster → Flavin adenine dinucleotide oxidized + 6 H+ + 2 IscS sulfur acceptor protein + IscU with two bound [2Fe-2S] clusters  (cytosol)
   Genes: ECBD_4235 and ECBD_1154 and ECBD_1155

59. ISC [4Fe-4S] Reduction
   Flavin adenine dinucleotide reduced + 2 H+ + IscU with two bound [2Fe-2S] clusters → Flavin adenine dinucleotide oxidized + IscU with bound [4Fe-4S] cluster  (cytosol)
   Genes: ECBD_1155

60. ISC [4Fe-4S] Transfer
   4 H+ + IscU with bound [4Fe-4S] cluster → [4Fe-4S] iron-sulfur cluster + IscU scaffold protein  (cytosol)
   Genes: ECBD_1156 and ECBD_1155

61. iron-sulfur cluster damage (peroxide, spontaneous)
   2 [4Fe-4S] iron-sulfur cluster + Hydrogen peroxide + 2 H+ → 2 [3Fe-4S] damaged iron-sulfur cluster + 2 Fe3+ + 2 H2O  (cytosol)
   Genes: none (spontaneous)

62. iron-sulfur cluster repair
   [3Fe-4S] damaged iron-sulfur cluster + Fe2+ → [4Fe-4S] iron-sulfur cluster  (cytosol)
   Genes: ECBD_3820

63. iron-sulfur cluster damage (nitrous oxide, spontaneous)
   2 [4Fe-4S] iron-sulfur cluster + 2 H+ + 2 Nitric oxide → 2 [3Fe-4S] damaged iron-sulfur cluster + 2 Fe3+ + H2O + Nitrous oxide  (cytosol)
   Genes: none (spontaneous)

64. Fe(III) reduction
   Flavin adenine dinucleotide reduced + 2 Fe3+ → Flavin adenine dinucleotide oxidized + 2 Fe2+ + 2 H+  (cytosol)
   Genes: ECBD_4181

65. Ferrochelatase, EC 4.99.1.1
   Fe2+ + Protoporphyrin → 2 H+ + Protoheme  (cytosol)
   Genes: ECBD_3181

66. ISC [2Fe-2S] Synthesis
   Flavin adenine dinucleotide reduced + 2 Fe2+ + 2 IscS with bound sulfur + IscU scaffold protein → Flavin adenine dinucleotide oxidized + 6 H+ + 2 IscS sulfur acceptor protein + IscU with bound [2Fe-2S] cluster  (cytosol)
   Genes: ECBD_4235 and ECBD_1154 and ECBD_1155

67. ISC [2Fe-2S] Transfer
   4 H+ + IscU with bound [2Fe-2S] cluster → [2Fe-2S] iron-sulfur cluster + IscU scaffold protein  (cytosol)
   Genes: ECBD_1156 and ECBD_1155

68. SUF [2Fe-2S] Synthesis
   ATP + Flavin adenine dinucleotide reduced + 2 Fe2+ + H2O + SufBCD scaffold complex + 2 SufSE with bound sulfur → ADP + Flavin adenine dinucleotide oxidized + 7 H+ + Phosphate + SufBCD with bound [2Fe-2S] cluster + 2 SufSE sulfur acceptor complex  (cytosol)
   Genes: ECBD_4235 and ECBD_1962 and ECBD_1963 and ECBD_1964 and ECBD_1966 and ECBD_1965

69. SUF [2Fe-2S] Synthesis II
   ATP + Flavin adenine dinucleotide reduced + 2 Fe2+ + H2O + SufBCD with bound [2Fe-2S] cluster + 2 SufSE with bound sulfur → ADP + Flavin adenine dinucleotide oxidized + 7 H+ + Phosphate + SufBCD with two bound [2Fe-2S] clusters + 2 SufSE sulfur acceptor complex  (cytosol)
   Genes: ECBD_4235 and ECBD_1962 and ECBD_1963 and ECBD_1964 and ECBD_1966 and ECBD_1965

70. SUF [4Fe-4S] Reduction
   Flavin adenine dinucleotide reduced + 2 H+ + SufBCD with two bound [2Fe-2S] clusters → Flavin adenine dinucleotide oxidized + SufBCD with bound [4Fe-4S] cluster  (cytosol)
   Genes: ECBD_1962 and ECBD_1963 and ECBD_1964

71. SUF Cysteine desulfuration
   L-Cysteine + SufSE sulfur acceptor complex → L-Alanine + SufSE with bound sulfur  (cytosol)
   Genes: ECBD_1966 and ECBD_1965

72. SUF [2Fe-2S] regeneration
   [2Fe-1S] desulfurated iron-sulfur cluster + ATP + H2O + SufBCD scaffold complex + SufSE with bound sulfur → ADP + 5 H+ + Phosphate + SufBCD with bound [2Fe-2S] cluster + SufSE sulfur acceptor complex  (cytosol)
   Genes: ECBD_1962 and ECBD_1963 and ECBD_1964 and ECBD_1966 and ECBD_1965

73. sirohydrochlorin ferrochelatase, EC 4.99.1.4
   Fe2+ + sirohydrochlorin → 3 H+ + Siroheme  (cytosol)
   Genes: ECBD_0380

74. Lipoate synthase
   [4Fe-4S] iron-sulfur cluster + 2 S-Adenosyl-L-methionine + H+ + Nicotinamide adenine dinucleotide + octanoate (protein bound) → [2Fe-2S] iron-sulfur cluster + 2 5'-Deoxyadenosine + 2 Fe2+ + lipoate (protein bound) + 2 L-Methionine + Nicotinamide adenine dinucleotide - reduced  (cytosol)
   Genes: ECBD_3023

75. 5'-deoxyadenosine nuclosidase
   5'-Deoxyadenosine + H2O → 5'-deoxyribose + Adenine  (cytosol)
   Genes: ECBD_3459

76. MoaD sulfuration (nadh, assumed)
   IscS with bound sulfur + MoaD Protein with bound AMP + Nicotinamide adenine dinucleotide - reduced → AMP + IscS sulfur acceptor protein + MoaD Protein with thiocarboxylate + Nicotinamide adenine dinucleotide  (cytosol)
   Genes: ECBD_1154 and ECBD_2839

77. molybdopterin synthase
   cyclic pyranopterin monophosphate + Cu2+ + 2 MoaD Protein with thiocarboxylate → 5 H+ + 2 MoaD Protein with carboxylate + molybdopterin  (cytosol)
   Genes: ECBD_2839 and ECBD_2838

78. molybdopterin synthase sulfurylase
   ATP + H+ + MoaD Protein with carboxylate → MoaD Protein with bound AMP + Diphosphate  (cytosol)
   Genes: ECBD_2797

79. molybdopterin adenylyltransferase, EC 2.7.7.75
   ATP + H+ + molybdopterin → adenylated molybdopterin + Diphosphate  (cytosol)
   Genes: ECBD_3609

80. bis-molybdenum cofactor synthase
   molybdenum cofactor + adenylated molybdopterin → AMP + bis-molybdenum cofactor + Cu2+  (cytosol)
   Genes: ECBD_2796

81. bis-molybdopterin guanine dinucleotide synthase (single GDP)
   bis-molybdenum cofactor + GTP + H+ → bis-molybdopterin mono-guanine dinucleotide + Diphosphate  (cytosol)
   Genes: ECBD_4173 or (ECBD_4173 and ECBD_4174)

82. bis-molybdopterin guanine dinucleotide synthase
   bis-molybdopterin mono-guanine dinucleotide + GTP + H+ → bis-molybdopterin guanine dinucleotide + Diphosphate  (cytosol)
   Genes: ECBD_4173 or (ECBD_4173 and ECBD_4174)

83. tungsten bispterin cofactor synthase
   adenylated molybdopterin + tungsten binding cofactor → AMP + tungsten bispterin cofactor + Cu2+  (cytosol)
   Genes: ECBD_2796

84. tungsten bispterin guanine dinucleotide synthase (single GDP)
   tungsten bispterin cofactor + GTP + H+ → tungsten bispterin cofactor mono-guanine dinucleotide + Diphosphate  (cytosol)
   Genes: ECBD_4173 or (ECBD_4173 and ECBD_4174)

85. tungsten bispterin guanine dinucleotide synthase
   tungsten bispterin cofactor mono-guanine dinucleotide + GTP + H+ → tungsten bispterin cofactor guanine dinucleotide + Diphosphate  (cytosol)
   Genes: ECBD_4173 or (ECBD_4173 and ECBD_4174)

86. molybdenum cofactor synthase
   2 H+ + Molybdate + adenylated molybdopterin → AMP + Cu2+ + H2O + molybdenum cofactor  (cytosol)
   Genes: ECBD_2796

87. molybdopterin cytidine dinucleotide synthase
   CTP + H+ + molybdenum cofactor → molybdopterin cytosine dinucleotide + Diphosphate  (cytosol)
   Genes: ECBD_0860

88. molybdopterin guanine dinucleotide synthase
   GTP + H+ + molybdenum cofactor → molybdopterin guanine dinucleotide + Diphosphate  (cytosol)
   Genes: ECBD_4173 or (ECBD_4173 and ECBD_4174)

89. tungsten pterin cofactor synthase
   2 H+ + adenylated molybdopterin + tungstate → AMP + Cu2+ + H2O + tungsten binding cofactor  (cytosol)
   Genes: ECBD_2796

90. thiazole phosphate synthesis
   ATP + L-Cysteine + 1-deoxy-D-xylulose 5-phosphate + L-Tyrosine → 4-Hydroxy-benzyl-alcohol + 4-Methyl-5-(2-phosphoethyl)-thiazole + L-Alanine + AMP + CO2 + H2O + H+ + Diphosphate  (cytosol)
   Genes: ECBD_1154 and ECBD_4040 and (ECBD_4043 and ECBD_4042) and ECBD_3238 and ECBD_4041

91. gamma-glutamylcysteine synthetase, EC 6.3.2.2
   ATP + L-Cysteine + L-Glutamate → ADP + gamma-L-Glutamyl-L-cysteine + H+ + Phosphate  (cytosol)
   Genes: ECBD_1032

92. glutathione synthetase, EC 6.3.2.3
   ATP + gamma-L-Glutamyl-L-cysteine + Glycine → ADP + Reduced glutathione + H+ + Phosphate  (cytosol)
   Genes: ECBD_0793

93. formaldehyde glutathione ligase (spontaneous), EC 4.4.1.22
   Formaldehyde + Reduced glutathione ⇌ hydroxymethylglutathione  (cytosol)
   Genes: none (spontaneous)

94. formaldehyde dehydrogenase, EC 1.1.1, 1.1.1.284
   hydroxymethylglutathione + Nicotinamide adenine dinucleotide ⇌ S-Formylglutathione + H+ + Nicotinamide adenine dinucleotide - reduced  (cytosol)
   Genes: ECBD_3301

95. S-Formylglutathione hydralase, EC 3.1.2.12
   S-Formylglutathione + H2O → Formate + Reduced glutathione + H+  (cytosol)
   Genes: ECBD_1504 or ECBD_3302

96. glutathione oxidoreductase, EC 1.8.1.7
   Oxidized glutathione + H+ + Nicotinamide adenine dinucleotide phosphate - reduced ⇌ 2 Reduced glutathione + Nicotinamide adenine dinucleotide phosphate  (cytosol)
   Genes: ECBD_0241

97. Glutamyl-tRNA synthetase, EC 6.1.1, 6.1.1.17, 6.1.1.24
   ATP + L-Glutamate + tRNA (Glu) → AMP + L-Glutamyl-tRNA(Glu) + Diphosphate  (cytosol)
   Genes: ECBD_1276

98. glutamyl-tRNA reductase, EC 1.2.1.70
   L-Glutamyl-tRNA(Glu) + H+ + Nicotinamide adenine dinucleotide phosphate - reduced → L-Glutamate 1-semialdehyde + Nicotinamide adenine dinucleotide phosphate + tRNA (Glu)  (cytosol)
   Genes: ECBD_2411

99. glutamate-1-semialdehyde aminotransferase, EC 5.4.3.8
   L-Glutamate 1-semialdehyde ⇌ 5-Amino-4-oxopentanoate  (cytosol)
   Genes: ECBD_3464

100. porphobilinogen synthase, EC 4.2.1.24
   2 5-Amino-4-oxopentanoate → 2 H2O + H+ + Porphobilinogen  (cytosol)
   Genes: ECBD_3292

101. hydroxymethylbilane synthase, EC 2.5.1.61, 4.3.1.8
   H2O + 4 Porphobilinogen → Hydroxymethylbilane + 4 Ammonium  (cytosol)
   Genes: ECBD_4237

102. uroporphyrinogen-III synthase, EC 4.2.1.75
   Hydroxymethylbilane → H2O + Uroporphyrinogen III  (cytosol)
   Genes: ECBD_4238

103. uroporphyrinogen methyltransferase, EC 2.1.1.107
   2 S-Adenosyl-L-methionine + Uroporphyrinogen III → 2 S-Adenosyl-L-homocysteine + dihydrosirohydrochlorin + H+  (cytosol)
   Genes: ECBD_4239 or ECBD_0380

104. sirohydrochlorin dehydrogenase (NAD), EC 1.3.1.76
   dihydrosirohydrochlorin + Nicotinamide adenine dinucleotide → H+ + Nicotinamide adenine dinucleotide - reduced + sirohydrochlorin  (cytosol)
   Genes: ECBD_0380

105. Sirohydrochlorin cobaltochelatase, EC 4.99.1.3
   Co2+ + dihydrosirohydrochlorin → Cobalt-precorrin-2 + 2 H+  (cytosol)
   Genes: ECBD_0380

106. uroporphyrinogen decarboxylase (uroporphyrinogen III), EC 4.1.1.37
   4 H+ + Uroporphyrinogen III → 4 CO2 + Coproporphyrinogen III  (cytosol)
   Genes: ECBD_4035

107. coproporphyrinogen oxidase (O2 required), EC 1.3.3.3
   Coproporphyrinogen III + 2 H+ + O2 → 2 CO2 + 2 H2O + Protoporphyrinogen IX  (cytosol)
   Genes: ECBD_1246

108. protoporphyrinogen oxidase (aerobic), EC 1.3.3.4
   1.5 O2 + Protoporphyrinogen IX → 3 H2O + Protoporphyrin  (cytosol)
   Genes: ECBD_4175

109. protoporphyrinogen oxidase (anaerobic), EC 1.3.3.4
   3 Fumarate + Protoporphyrinogen IX → Protoporphyrin + 3 Succinate  (cytosol)
   Genes: ECBD_4175

Subsystem: Cofactor and Prosthetic Group Biosynthesis